Organism: Mus musculus
Category: Metabolic
Propagated by homology from PW038302

Reactions and transport
1. NADH + Dihydroxyacetone phosphate + Hydrogen Ion => NAD + Glycerol 3-phosphate; catalyst: Glycerol-3-phosphate dehydrogenase [NAD(+)], cytoplasmic (Gpd1)
2. Octanoyl-CoA + Glycerol 3-phosphate => Coenzyme A + LPA(8:0/0:0); catalyst: Glycerol-3-phosphate acyltransferase 1, mitochondrial (Gpam)
3. Transport: LPA(8:0/0:0) [Mitochondrial Outer Membrane] => LPA(8:0/0:0) [Endoplasmic Reticulum Membrane]
4. LPA(8:0/0:0) + Anteisotridecanoyl-CoA => Coenzyme A + PA(8:0/a-13:0); catalyst: 1-acyl-sn-glycerol-3-phosphate acyltransferase beta (Agpat2)
5. Water + PA(8:0/a-13:0) => DG(8:0/a-13:0/0:0) + Phosphate; catalyst: Phosphatidate phosphatase LPIN1 (Lpin1)
6. DG(8:0/a-13:0/0:0) + Isodocosanoyl-CoA => Coenzyme A + TG(8:0/a-13:0/i-22:0); catalyst: Diacylglycerol O-acyltransferase 1 (Dgat1)

Linked pathways
Glycolysis via Dihydroxyacetone phosphate

Proteins
Diacylglycerol O-acyltransferase 1 (Dgat1, Q9Z2A7); Glycerol-3-phosphate acyltransferase 1, mitochondrial (Gpam, Q61586); Phosphatidate phosphatase LPIN1 (Lpin1, Q91ZP3); 1-acyl-sn-glycerol-3-phosphate acyltransferase beta (Agpat2, Q8K3K7); Glycerol-3-phosphate dehydrogenase [NAD(+)], cytoplasmic (Gpd1, P13707)

Metabolites
Anteisotridecanoyl-CoA; Coenzyme A; DG(8:0/a-13:0/0:0); Dihydroxyacetone phosphate; Glycerol 3-phosphate; Hydrogen Ion; Isodocosanoyl-CoA; LPA(8:0/0:0); NAD; NADH; Octanoyl-CoA; PA(8:0/a-13:0); Phosphate; TG(8:0/a-13:0/i-22:0); Water

Description
A triglyceride (TG, triacylglycerol, TAG, or triacylglyceride) is an ester derived from glycerol and three fatty acids. Triglycerides are the main constituents of body fat in humans and other animals, as well as vegetable fat. They are also present in the blood to enable the bidirectional transference of adipose fat and blood glucose from the liver, and are a major component of human skin oils (Wikipedia). De novo biosynthesis of triglycerides is also known as the phosphatidic acid pathway, and it is mainly associated with the liver and adipose tissue. All membrane-localized enzymes are coloured dark green in the image. First, dihydroxyacetone phosphate (or glycerone phosphate) from glycolysis is used by the cytosolic enzyme glycerol-3-phosphate dehydrogenase [NAD(+)] to synthesize sn-glycerol 3-phosphate. Second, the mitochondrial outer membrane enzyme glycerol-3-phosphate acyltransferase esterifies an acyl-group to the sn-1 position of sn-glycerol 3-phosphate to form 1-acyl-sn-glycerol 3-phosphate (lysophosphatidic acid or LPA). The next three steps are localized to the endoplasmic reticulum membrane. The enzyme 1-acyl-sn-glycerol-3-phosphate acyltransferase converts LPA into phosphatidic acid (1,2-diacyl-sn-glycerol 3-phosphate) by esterifying an acyl-group to the sn-2 position of the glycerol backbone. Next, magnesium-dependent phosphatidate phosphatase catalyzes the conversion of phosphatidic acid into diacylglycerol. Last, the enzyme diacylglycerol O-acyltransferase synthesizes triacylglycerol from diacylglycerol and a fatty acyl-CoA.

References
PMID 8944226

Pathway: De Novo Triacylglycerol Biosynthesis TG(8:0/a-13:0/i-22:0) (SMP0102917, PW103957)